Taurine and hypotaurine metabolism in Ruminococcus champanellensis (metagenomic species pangenome msp_0367)
Subsystem of Gut microbiome atlas model msp_0367, a genome-scale metabolic model of Ruminococcus champanellensis (metagenomic species pangenome msp_0367). It holds 4 reactions.
The model file names no subsystems; reactions are grouped by the subsystem or pathway that their identifiers have in BiGG, VMH, KEGG or MetaCyc, so a group may be only a fragment of its pathway.

- Phosphate + Acetyl-CoA + H+ <=> CoA + Acetylphosphate in the cytosol. Acetyl-CoA:orthophosphate acetyltransferase (EC 2.3.1.8), no gene assigned.
- ADP + Acetylphosphate => ATP + Acetate + H+ in the cytosol. ATP:acetate phosphotransferase (EC 2.7.2.1, 2.7.2.15), no gene assigned.
- 2-Oxoglutarate + Taurine <=> L-Glutamate + Sulfoacetaldehyde in the cytosol. Taurine:2-oxoglutarate aminotransferase (EC 2.6.1.55), no gene assigned.
- H2O + NAD + 3-Sulfinoalanine => NADH + H+ + L-Cysteate in the cytosol. rxn01758, no gene assigned.